2702.99 (emmamglass/bacterialvaginosis_interactions): Cysteine and methionine metabolism
Organism: Gardnerella vaginalis
15 reactions and 16 genes.
The model file names no subsystems; reactions are grouped by the subsystem or pathway that their identifiers have in BiGG, VMH, KEGG or MetaCyc, so a group may be only a fragment of its pathway.
The model names genes by KEGG entries, such as gvg:HMPREF0421_20379. These are probably homologs, not this organism's own genes.

1. 5'-methylthioadenosine nucleosidase, EC 3.2.2.16, 3.2.2.9
   5-Methylthioadenosine + H2O <-> 5-Methylthio-D-ribose + Adenine  (cytosol)
   Genes: gvg:HMPREF0421_20379 or gvh:HMPREF9231_1204

2. S-Adenosyl-L-homocysteine homocysteinylribohydrolase, EC 3.2.2.9
   S-Adenosyl-homocysteine + H2O <-> S-Ribosylhomocysteine + Adenine  (cytosol)
   Genes: gvg:HMPREF0421_20379 or gvh:HMPREF9231_1204

3. S-(5-deoxy-D-ribos-5-yl)-L-homocysteine homocysteine-lyase[(4S)-4,5-dihydroxypentan-2,3-dione-forming], EC 4.4.1.21
   S-Ribosylhomocysteine -> N-(3-Oxododecanoyl)homoserine lactone + Homocysteine  (cytosol)
   Genes: gvg:HMPREF0421_20913

4. 5-Methyltetrahydropteroyltriglutamate---Homocysteine S-Methyltransferase, EC 2.1.1.14
   Homocysteine + 5-Methyltetrahydropteroyltri-L-glutamate -> L-Methionine + Tetrahydropteroyltri-L-glutamate  (cytosol)
   Genes: gvh:HMPREF9231_0819

5. Methionine Adenosyltransferase, EC 2.5.1.6
   H2O + ATP + L-Methionine -> S-Adenosyl-L-methionine + Phosphate + PPi + H+  (cytosol)
   Genes: gvh:HMPREF9231_0802

6. DNA (cytosine-5-)-methyltransferase, EC 2.1.1.37
   DNA cytosine + S-Adenosyl-L-methionine <-> DNA 5-methylcytosine + S-Adenosyl-homocysteine + H+  (cytosol)
   Genes: ank:AnaeK_3948

7. ADENOSYLHOMOCYSTEINASE-RXN, EC 3.3.1.1
   H2O + S-Adenosyl-homocysteine <-> Homocysteine + Adenosine  (cytosol)
   Genes: gvg:HMPREF0421_20382

8. 5-Methyltetrahydrofolate:L-homocysteine S-methyltransferase, EC 2.1.1.13
   Homocysteine + 5-Methyltetrahydrofolate <-> L-Methionine + Tetrahydrofolate  (cytosol)
   Genes: daa:AKL17_2636

9. 3-Mercaptolactate:NAD+ oxidoreductase, EC 1.1.1.27
   3-Mercaptolactate + NAD <-> NADH + H+ + Mercaptopyruvate  (cytosol)
   Genes: gvg:HMPREF0421_20527 or gva:HMPREF0424_0663

10. CGT, EC 2.6.1.1, 2.6.1.3
   Mercaptopyruvate + L-Glutamate <-> 2-Oxoglutarate + L-Cysteine  (cytosol)
   Genes: gvg:HMPREF0421_20325

11. L-Cysteate:2-oxoglutarate aminotransferase, EC 2.6.1.1
   L-Cysteate + 2-Oxoglutarate <-> 3-Sulfopyruvate + L-Glutamate  (cytosol)
   Genes: gvg:HMPREF0421_20325

12. 3-Sulfino-L-Alanine:2-Oxoglutarate Aminotransferase, EC 2.6.1.1
   3-Sulfinoalanine + 2-Oxoglutarate <-> 3-Sulfinopyruvate + L-Glutamate  (cytosol)
   Genes: gvg:HMPREF0421_20325

13. Serine Acetyltransferase, EC 2.3.1.30
   Acetyl-CoA + L-Serine <-> CoA + O-Acetyl-L-serine  (cytosol)
   Genes: gvg:HMPREF0421_21032 or mpl:Mpal_1220

14. Cysteine Synthase, EC 2.5.1.47, 2.5.1.65
   H2S + O-Acetyl-L-serine -> Acetate + L-Cysteine  (cytosol)
   Genes: pfla:Pflav_073950 or gvg:HMPREF0421_21031

15. L-Serine hydro-lyase (deaminating), EC 4.3.1.17
   L-Serine <-> Dehydroalanine + H2O  (cytosol)
   Genes: gvg:HMPREF0421_20456

Genes: pfla:Pflav_073950, gvg:HMPREF0421_21031, gvg:HMPREF0421_20379, gvh:HMPREF9231_1204, gvg:HMPREF0421_20325, gvh:HMPREF9231_0819, gvh:HMPREF9231_0802, ank:AnaeK_3948, gvg:HMPREF0421_20913, gvg:HMPREF0421_20527, gva:HMPREF0424_0663, gvg:HMPREF0421_21032, mpl:Mpal_1220, gvg:HMPREF0421_20382, daa:AKL17_2636, gvg:HMPREF0421_20456